One subsystem of AGORA2 Escherichia coli 2780750, a genome-scale metabolic model of Escherichia coli 2780750, version 2.01: 23 reactions and 22 genes.

- 2 ATP + L-glutamine + H2O + Bicarbonate -> 2 ADP + Carbamoyl phosphate + L-glutamate + 2 H+ + phosphate in the cytosol. Carbamoyl-Phosphate Synthase (Glutamine-Hydrolysing) (EC 6.3.5.5), encoded by 1116015.3.139_4.peg or 1116015.3.140_1.peg.
- L-aspartate + Carbamoyl phosphate -> N-Carbamoyl-L-aspartate + H+ + phosphate in the cytosol. aspartate carbamoyltransferase (EC 2.1.3.2), encoded by 1116015.3.4672_5.peg.
- (S)-dihydroorotate + H2O <-> N-Carbamoyl-L-aspartate + H+ in the cytosol. Dihydroorotase (EC 3.5.2.3), encoded by 1116015.3.1179_6.peg.
- ATP + L-glutamine + H2O + UTP -> ADP + CTP + L-glutamate + 2 H+ + phosphate in the cytosol. CTP Synthase (Glutamine) (EC 6.3.4.2), encoded by 1116015.3.2963_19.peg.
- (S)-dihydroorotate + Ubiquinone-8 -> Orotate + Ubiquinol-8 in the cytosol. dihydoorotic acid dehydrogenase (quinone8) (EC 1.3.5.2), encoded by 1116015.3.1064_12.peg.
- Orotate + 5-Phospho-alpha-D-ribose 1-diphosphate -> Orotidine 5-phosphate + Diphosphate in the cytosol. Orotidine-5-phosphate pyrophosphate phosphoribosyltransferase (EC 2.4.2.10), encoded by 1116015.3.3963_13.peg.
- H+ + Orotidine 5-phosphate -> CO2 + UMP in the cytosol. Orotidine-5-Phosphate Decarboxylase (EC 4.1.1.23), encoded by 1116015.3.1491_14.peg.
- (S)-dihydroorotate + Menaquinone 8 -> Menaquinol 8 + Orotate in the cytosol. dihydroorotic acid (menaquinone-8) (EC 1.3.5.2), encoded by 1116015.3.1064_12.peg.
- ATP + Uridine -> ADP + H+ + UMP in the cytosol. Uridine Kinase (ATP:Uridine) (EC 2.7.1.213, 2.7.1.48), encoded by EC2780750_RS11505 or WP_001295424.1 or (EC2780750_RS15120 or WP_000808376.1).
- Cytidine + dCTP -> CMP + dCDP + H+ in the cytosol. cytidine kinase (dCTP:Cytidine) (EC 2.7.1.48), encoded by EC2780750_RS11505 or (WP_000808376.1 or EC2780750_RS15120).
- Cytidine + dUTP -> CMP + dUDP + H+ in the cytosol. cytidine kinase (dUTP:Cytidine) (EC 2.7.1.48), encoded by EC2780750_RS11505 or (WP_000808376.1 or EC2780750_RS15120).
- Cytidine + dATP -> CMP + dADP + H+ in the cytosol. cytidine kinase (dATP:Cytidine) (EC 2.7.1.48), encoded by EC2780750_RS11505 or (WP_000808376.1 or EC2780750_RS15120).
- Cytidine + dGTP -> CMP + dGDP + H+ in the cytosol. cytidine kinase (dGTP:Cytidine) (EC 2.7.1.48), encoded by EC2780750_RS11505 or (WP_000808376.1 or EC2780750_RS15120).
- Cytidine + dTTP -> CMP + dTDP + H+ in the cytosol. cytidine kinase (dTTP:Cytidine) (EC 2.7.1.48), encoded by EC2780750_RS11505 or (EC2780750_RS15120 or WP_000808376.1).
- GTP + Uridine -> GDP + H+ + UMP in the cytosol. uridine kinase (GTP:Uridine) (EC 2.7.1.48), encoded by EC2780750_RS11505 or WP_001295424.1 or (EC2780750_RS15120 or WP_000808376.1).
- ITP(3-) + Uridine -> H+ + IDP(3-) + UMP in the cytosol. uridine kinase (ITP:Uridine) (EC 2.7.1.48), encoded by EC2780750_RS11505 or WP_001295424.1 or (WP_000808376.1 or EC2780750_RS15120).
- Uridine + UTP -> H+ + UDP + UMP in the cytosol. uridine kinase (UTP:Uridine) (EC 2.7.1.48), encoded by EC2780750_RS11505 or (EC2780750_RS15120 or WP_000808376.1).
- dCTP + Uridine -> dCDP + H+ + UMP in the cytosol. uridine kinase (dCTP:Uridine) (EC 2.7.1.48), encoded by EC2780750_RS11505 or (WP_000808376.1 or EC2780750_RS15120).
- dUTP + Uridine -> dUDP + H+ + UMP in the cytosol. uridine kinase (dUTP:Uridine) (EC 2.7.1.48), encoded by EC2780750_RS11505 or (WP_000808376.1 or EC2780750_RS15120).
- dATP + Uridine -> dADP + H+ + UMP in the cytosol. uridine kinase (dATP:Uridine) (EC 2.7.1.48), encoded by EC2780750_RS11505 or (WP_000808376.1 or EC2780750_RS15120).
- dGTP + Uridine -> dGDP + H+ + UMP in the cytosol. uridine kinase (dGTP:Uridine) (EC 2.7.1.48), encoded by EC2780750_RS11505 or (EC2780750_RS15120 or WP_000808376.1).
- dTTP + Uridine -> dTDP + H+ + UMP in the cytosol. uridine kinase (dTTP:Uridine) (EC 2.7.1.48), encoded by EC2780750_RS11505 or (EC2780750_RS15120 or WP_000808376.1).
- alpha-D-Ribose 5-phosphate + uracil <-> H2O + Pseudouridine 5-phosphate in the cytosol. yUMP synthetase (EC 4.2.1.70), encoded by (EC2780750_RS17560 and EC2780750_RS12765) or ((EC2780750_RS14215 or WP_000079112.1) and (WP_000846343.1 or EC2780750_RS06065) and EC2780750_RS12105 and EC2780750_RS08200 and EC2780750_RS00825 and EC2780750_RS07615).

Subsystem: Pyrimidine synthesis